new_model_v3 (LewisLabUCSD/celegans_reconciliation): Citrate cycle (TCA cycle)
Organism: an organism or community that the file does not name
15 reactions and 29 genes.

- Pyruvate + ATP + Bicarbonate -> H+ + ADP + Phosphate + Oxaloacetate in the mitochondrion. Pyruvate:carbon-dioxide ligase (ADP-forming), encoded by D2023.2.
- Acetyl-CoA + H2O + Oxaloacetate -> CoA + H+ + Citrate in the mitochondrion. acetyl-CoA:oxaloacetate C-acetyltransferase (thioester-hydrolysing), encoded by T20G5.2.
- Citrate <-> Isocitrate in the mitochondrion. isocitrate hydro-lyase (cis-aconitate-forming), encoded by F54H12.1.
- Isocitrate + NADP+ -> CO2 + 2-Oxoglutarate + NADPH in the mitochondrion. Isocitrate:NADP+ oxidoreductase, encoded by F59B8.2 or C34F6.8.
- CoA + NAD+ + 2-Oxoglutarate -> CO2 + NADH + Succinyl-CoA in the mitochondrion. 2-oxoglutarate dehydrogenase, encoded by (oZK829.4 and ZK836.2) and W02F12.5 and LLC1.3.
- CoA + GTP + Succinate <-> Phosphate + Succinyl-CoA + GDP in the mitochondrion. Succinate:CoA ligase (GDP-forming), encoded by (C05G5.4 or F23H11.3) and C50F7.4.
- CoA + ATP + Succinate <-> ADP + Phosphate + Succinyl-CoA in the mitochondrion. Succinate:CoA ligase (ADP-forming), encoded by (C05G5.4 or F23H11.3) and F47B10.1.
- NAD+ + Isocitrate -> CO2 + NADH + 2-Oxoglutarate in the mitochondrion. Isocitrate:NAD+ oxidoreductase (decarboxylating), encoded by F43G9.1 or C37E2.1 or F35G12.2 or C30F12.7.
- NAD+ + L-Malate <-> NADH + H+ + Oxaloacetate in the mitochondrion. (S)-malate:NAD+ oxidoreductase, encoded by F46E10.10 or F20H11.3.
- ATP + CoA + Citrate -> ADP + Phosphate + Oxaloacetate + Acetyl-CoA in the cytosol. acetyl-CoA:oxaloacetate C-acetyltransferase [(pro-S)-carboxymethyl-forming, ADP-phosphorylating], encoded by B0365.1 or D1005.1.
- Citrate <-> Isocitrate in the cytosol. citrate hydro-lyase (cis-aconitate-forming), encoded by ZK455.1.
- NADP+ + Isocitrate -> CO2 + NADPH + 2-Oxoglutarate in the cytosol. Isocitrate:NADP+ oxidoreductase, encoded by F59B8.2.
- L-Malate <-> H2O + Fumarate in the mitochondrion. (S)-malate hydro-lyase (fumarate-forming), encoded by H14A12.2.
- Fumarate + Rhodoquinonol-9 -> Succinate + Rhodoquinone-9 in the mitochondrion. fumarate reductase, encoded by F48E8.3.
- Succinate + Ubiquinone -> Ubiquinol + Fumarate in the mitochondrion. Succinate:ubiquinone oxidoreductase, encoded by ((C03G5.1 or C34B2.7) and F42A8.2) and T07C4.7 and F33A8.5.